One subsystem of Agrobacterium_tumefaciens_str._C58_SEED_model (yw595/SEED), a genome-scale metabolic model of Agrobacterium fabrum str. C58: 4 reactions and 4 genes.

reaction | equation | compartment | EC | gene rule | PMID
ATP:L-glutamate 5-phosphotransferase | ATP + L-Glutamate + H+ ⇌ ADP + L-Glutamyl 5-phosphate | cytosol | 2.7.2.11 | peg.2069 | -
L-Glutamate-5-semialdehyde:NADP+ 5-oxidoreductase (phosphorylationg) | NADPH + L-Glutamyl 5-phosphate → NADP + Phosphate + L-Glutamate5-semialdehyde | cytosol | 1.2.1.41 | peg.2068 | -
L-Proline:NAD+ 5-oxidoreductase | NAD + L-Proline ⇌ NADH + H+ + 1-Pyrroline-5-carboxylate | cytosol | 1.5.1.2 | (peg.3403) or (peg.65) | -
L-Proline:NADP+ 5-oxidoreductase | NADP + L-Proline ⇌ NADPH + H+ + 1-Pyrroline-5-carboxylate | cytosol | 1.5.1.2 | (peg.3403) or (peg.65) | -

Subsystem: Proline Synthesis